One subsystem of Nostoc-punctiforme (paromita98/RECONSTRUCTION-OF-GENOME-SCALE-METABOLIC-MODEL), a genome-scale metabolic model of Nostoc punctiforme: 7 reactions and 1 gene.

reaction | equation | compartment | EC | gene rule | PMID
L-Cysteine hydrogen-sulfide-lyase (deaminating; pyruvate-forming) | H2O + L-Cysteine -> H+ + Pyruvate + NH3 + H2S | cytosol | 4.4.1.1, 4.2.1.15 | NC_010628_1_7942964_7941672 | -
L-Cystine L-Cysteine-lyase (deaminating) | H2O + L-Cystine <-> Pyruvate + NH3 + Thiocysteine | cytosol | 4.4.1.1, 4.2.1.15 | NC_010628_1_7942964_7941672 | -
Cystathionine L-homocysteine-lyase (deaminating) | H2O + Cystathionine -> Pyruvate + NH3 + Homocysteine | cytosol | 4.4.1.13, 4.4.1.6, 4.4.1.8 | - | -
Selenocystathionine L-homocysteine-lyase (deaminating) | H2O + Selenocystathionine -> Pyruvate + NH3 + Selenohomocysteine | cytosol | 4.4.1.13, 4.4.1.6, 4.4.1.8 | - | -
S-Alkyl-L-cysteine alkylthiol-lyase (deaminating) | H2O + H+ + S-Alkyl-L-cysteine -> Pyruvate + NH3 + Alkyl thiol | cytosol | 4.4.1.13, 4.4.1.6, 4.4.1.8 | - | -
RS-CH2-CH(NH3+)COO- thiol-lyase (deaminating) | H2O + H+ + S-Aryl-L-cysteine -> Pyruvate + NH3 + RSH | cytosol | 4.4.1.13, 4.4.1.6, 4.4.1.8 | - | -
L-cystathionine L-homocysteine-lyase (deaminating; pyruvate-forming) | H2O + (2R)-2-azaniumyl-4-{[(2R)-2-azaniumyl-2-carboxylatoethyl]sulfanyl}butanoate -> Pyruvate + NH3 + Homocysteine | cytosol | 4.4.1.13, 4.4.1.6, 4.4.1.8 | - | -

Subsystem: glucosinolate biosynthesis from tyrosine